Pathway: Metabolic pathways - Staphylococcus delphini (part 5 of 7)
KEGG pathway sdp01100
Organism: Staphylococcus delphini (Prokaryotes > Bacteria > Bacilli > Staphylococcus)
Projected from a reference pathway through KEGG orthologs, so not all of it need apply to this organism.

## Further reactions
Homogentisate <=> 4-Maleylacetoacetate. Homogentisate + Oxygen <=> 4-Maleylacetoacetate (R02519, EC 1.13.11.5). Catalysed by homogentisate 1,2-dioxygenase: NCTC12225_00112.
4-Fumarylacetoacetate <=> Acetoacetate + Fumarate. Acetoacetate + Fumarate <=> 4-Fumarylacetoacetate + H2O (R01364, EC 3.7.1.2). Catalysed by fumarylacetoacetase: NCTC12225_00113.
3-Oxopropanoate <=> Acetyl-CoA. 3-Oxopropanoate + CoA + NAD+ <=> Acetyl-CoA + CO2 + NADH + H+ (R00705, EC 1.2.1.18, 1.2.1.27). Catalysed by malonate-semialdehyde dehydrogenase (acetylating) / methylmalonate-semialdehyde dehydrogenase: iolA (NCTC12225_00250).
3-Oxopropanoate <=> Acetyl-CoA. 3-Oxopropanoate + CoA + NADP+ <=> Acetyl-CoA + CO2 + NADPH + H+ (R00706, EC 1.2.1.18). Catalysed by malonate-semialdehyde dehydrogenase (acetylating) / methylmalonate-semialdehyde dehydrogenase: iolA.
O-Phospho-L-homoserine <=> L-Threonine. O-Phospho-L-homoserine + H2O <=> L-Threonine + Orthophosphate (R01466, EC 4.2.3.1). Catalysed by threonine synthase: thrC (NCTC12225_01650).
L-Serine <=> Pyruvate. L-Serine <=> Pyruvate + Ammonia (R00220, EC 4.3.1.17, 4.3.1.19). Catalysed by L-serine dehydratase: sdaAA1 (NCTC12225_00450), sdaAB1 (NCTC12225_00451), sdaAA2 (NCTC12225_01806), sdaAB2 (NCTC12225_01807); threonine dehydratase: ilvA-1, ilvA-2.
3-Aminopropanal <=> beta-Alanine. 3-Aminopropanal + NAD+ + H2O <=> beta-Alanine + NADH + H+ (R00904, EC 1.2.1.3). Catalysed by aldehyde dehydrogenase (NAD+): aldA1, NCTC12225_00773.
8-Amino-7-(carboxyamino)nonanoate <=> Dethiobiotin. 8-Amino-7-(carboxyamino)nonanoate + ATP <=> Dethiobiotin + ADP + Orthophosphate (R12934, EC 6.3.3.3). Catalysed by dethiobiotin synthetase: bioD.
Decaprenol phosphate + UDP-N-acetyl-D-glucosamine <=> GlcNAc-pyrophosphoryldecaprenol. UDP-N-acetyl-D-glucosamine + Decaprenol phosphate <=> UMP + GlcNAc-pyrophosphoryldecaprenol (R12075, EC 2.7.8.35). Catalysed by UDP-GlcNAc:undecaprenyl-phosphate/decaprenyl-phosphate GlcNAc-1-phosphate transferase: wecA (NCTC12225_02220).
S-Adenosyl-L-methionine <=> S-Adenosyl-L-homocysteine. S-Adenosyl-L-methionine + DNA cytosine <=> S-Adenosyl-L-homocysteine + 5-Methylcytosine in DNA (R04858, EC 2.1.1.37). Catalysed by DNA (cytosine-5)-methyltransferase 1: NCTC12225_01135, NCTC12225_01137.
1D-myo-Inositol 3-phosphate <=> myo-Inositol. 1D-myo-Inositol 3-phosphate + H2O <=> myo-Inositol + Orthophosphate (R01187, EC 3.1.3.25). Catalysed by myo-inositol-1(or 4)-monophosphatase: suhB_1 (NCTC12225_00582), suhB_2 (NCTC12225_01925).
N4-Acetylaminobutanal <=> 4-Acetamidobutanoate. N4-Acetylaminobutanal + NAD+ + H2O <=> 4-Acetamidobutanoate + NADH + H+ (R05050, EC 1.2.1.3). Catalysed by aldehyde dehydrogenase (NAD+): aldA1, NCTC12225_00773.
5-Hydroxy-L-tryptophan <=> Serotonin. 5-Hydroxy-L-tryptophan <=> Serotonin + CO2 (R02701, EC 4.1.1.28). Catalysed by aromatic-L-amino-acid/L-tryptophan decarboxylase: ddc.
3,4-Dihydroxy-L-phenylalanine <=> Dopamine. 3,4-Dihydroxy-L-phenylalanine <=> Dopamine + CO2 (R02080, EC 4.1.1.28). Catalysed by aromatic-L-amino-acid/L-tryptophan decarboxylase: ddc.
1-Acyl-sn-glycerol 3-phosphate <=> Phosphatidate. Phosphatidate + CoA <=> 1-Acyl-sn-glycerol 3-phosphate + Acyl-CoA (R02241, EC 2.3.1.51). Catalysed by 1-acyl-sn-glycerol-3-phosphate acyltransferase: plsC (NCTC12225_01272).
[Lipoyl-carrier protein E2]-N6-octanoyl-L-lysine <=> Enzyme N6-(dihydrolipoyl)lysine. [Lipoyl-carrier protein E2]-N6-octanoyl-L-lysine + [Fe-S] cluster scaffold protein carrying a [4Fe-4S]2+ cluster + 2 S-Adenosyl-L-methionine + 2 Reduced [2Fe-2S] ferredoxin + 8 H+ <=> Enzyme N6-(dihydrolipoyl)lysine + [Fe-S] cluster scaffold protein + 2 Hydrogen sulfide + 4 Fe2+ + 2 L-Methionine + 2 5'-Deoxyadenosine + 2 Oxidized [2Fe-2S] ferredoxin (R12423, EC 2.8.1.8). Catalysed by lipoyl synthase: lipA_2.
2,5-Dioxopentanoate <=> 2-Oxoglutarate. 2,5-Dioxopentanoate + NADP+ + H2O <=> 2-Oxoglutarate + NADPH + H+ (R00264, EC 1.2.1.3). Catalysed by aldehyde dehydrogenase (NAD+): aldA1, NCTC12225_00773.
3-Phospho-D-glycerate <=> 3-Phosphonooxypyruvate. 3-Phospho-D-glycerate + NAD+ <=> 3-Phosphonooxypyruvate + NADH + H+ (R01513, EC 1.1.1.95). Catalysed by D-3-phosphoglycerate dehydrogenase / 2-oxoglutarate reductase: serA (NCTC12225_01274).
Succinate semialdehyde <=> Succinate. Succinate semialdehyde + NAD+ + H2O <=> Succinate + NADH + H+ (R00713, EC 1.2.1.16). Catalysed by succinate-semialdehyde dehydrogenase / glutarate-semialdehyde dehydrogenase: gabD.
Succinate semialdehyde <=> Succinate. Succinate semialdehyde + NADP+ + H2O <=> Succinate + NADPH + H+ (R00714, EC 1.2.1.16, 1.2.1.79). Catalysed by succinate-semialdehyde dehydrogenase / glutarate-semialdehyde dehydrogenase: gabD.
Phosphatidate <=> CDP-diacylglycerol. CTP + Phosphatidate <=> Diphosphate + CDP-diacylglycerol (R01799, EC 2.7.7.41). Catalysed by phosphatidate cytidylyltransferase: cdsA (NCTC12225_01755).
L-Arogenate <=> L-Phenylalanine. L-Arogenate <=> L-Phenylalanine + H2O + CO2 (R00691, EC 4.2.1.51). Catalysed by prephenate dehydratase: pheA.
L-Glutamate 5-semialdehyde <=> L-Glutamate. L-Glutamate 5-semialdehyde + NADP+ + H2O <=> L-Glutamate + NADPH + H+ (R13148, EC 1.2.1.88). Catalysed by 1-pyrroline-5-carboxylate dehydrogenase: pruA (NCTC12225_02109).
Nitrate <=> Nitrite. Nitrate + Hydroquinone <=> Nitrite + Quinone + H2O (R09497, EC 1.7.5.1). Catalysed by nitrate reductase / nitrite oxidoreductase, alpha subunit: narG; nitrate reductase / nitrite oxidoreductase, beta subunit: narH; nitrate reductase gamma subunit: narI.
D-Glucose 1-phosphate <=> D-Glucose 6-phosphate (R08639, EC 5.4.2.2). Catalysed by phosphoglucomutase: pgcA.
Hexadecanoic acid <=> Palmitoyl-CoA. ATP + Hexadecanoic acid + CoA <=> AMP + Palmitoyl-CoA + Diphosphate (R01280, EC 6.2.1.3). Catalysed by long-chain-fatty-acid---CoA ligase: fadD (NCTC12225_00212), vraA (NCTC12225_02414).
D-Ribose 5-phosphate <=> 5-Phospho-alpha-D-ribose 1-diphosphate. ATP + D-Ribose 5-phosphate <=> AMP + 5-Phospho-alpha-D-ribose 1-diphosphate (R01049, EC 2.7.6.1). Catalysed by ribose-phosphate pyrophosphokinase: prs (NCTC12225_02514).
D-Ribose 5-phosphate + D-Glyceraldehyde 3-phosphate + L-Glutamine <=> Pyridoxal phosphate. D-Ribose 5-phosphate + D-Glyceraldehyde 3-phosphate + L-Glutamine <=> Pyridoxal phosphate + L-Glutamate + 3 H2O + Orthophosphate (R10089, EC 4.3.3.6). Catalysed by pyridoxal 5'-phosphate synthase pdxS subunit: pdxS (NCTC12225_02477); pyridoxal 5'-phosphate synthase pdxT subunit: pdxT (NCTC12225_02476).
2-Oxoadipate <=> Glutaryl-CoA. 2-Oxoadipate + CoA + NAD+ <=> Glutaryl-CoA + CO2 + NADH + H+ (R01933, EC 1.2.1.-). Catalysed by dihydrolipoyl dehydrogenase: pdhD_1, pdhD_2; 2-oxoglutarate dehydrogenase E2 component (dihydrolipoamide succinyltransferase): sucB.
Malonyl-[acyl-carrier protein] + Hexadecanoyl-[acp] <=> 3-Oxostearoyl-[acp]. Hexadecanoyl-[acp] + Malonyl-[acyl-carrier protein] <=> 3-Oxostearoyl-[acp] + Acyl-carrier protein + CO2 (R07762, EC 2.3.1.179). Catalysed by 3-oxoacyl-[acyl-carrier-protein] synthase II: fabF.
3-Oxostearoyl-[acp] <=> (3R)-3-Hydroxyoctadecanoyl-[acyl-carrier protein]. 3-Oxostearoyl-[acp] + NADPH + H+ <=> (3R)-3-Hydroxyoctadecanoyl-[acyl-carrier protein] + NADP+ (R07763, EC 1.1.1.100). Catalysed by 3-oxoacyl-[acyl-carrier protein] reductase: fabG_1, fabG_2.
(3R)-3-Hydroxyoctadecanoyl-[acyl-carrier protein] <=> (2E)-Octadecenoyl-[acp]. (3R)-3-Hydroxyoctadecanoyl-[acyl-carrier protein] <=> (2E)-Octadecenoyl-[acp] + H2O (R07764, EC 2.3.1.-, 4.2.1.-). Catalysed by 3-hydroxyacyl-[acyl-carrier-protein] dehydratase: fabZ.
(2E)-Octadecenoyl-[acp] <=> Octadecanoyl-[acyl-carrier protein]. (2E)-Octadecenoyl-[acp] + NADH + H+ <=> Octadecanoyl-[acyl-carrier protein] + NAD+ (R07765, EC 1.3.1.9). Catalysed by enoyl-[acyl-carrier protein] reductase I: fabI.
Octanoic acid <=> [Lipoyl-carrier protein E2]-N6-octanoyl-L-lysine. ATP + Octanoic acid + Lipoyl-carrier protein E2 <=> [Lipoyl-carrier protein E2]-N6-octanoyl-L-lysine + AMP + Diphosphate (R12429, EC 6.3.1.20). Catalysed by lipoate---protein ligase: lplJ (NCTC12225_02014).
CoA <=> Acyl-carrier protein. CoA + Apo-[acyl-carrier protein] <=> Adenosine 3',5'-bisphosphate + Acyl-carrier protein (R01625, EC 2.7.8.7, 2.7.8.-). Catalysed by holo-[acyl-carrier protein] synthase: acpS (NCTC12225_00819); 4'-phosphopantetheinyl transferase: sfp (NCTC12225_02603).
Acetoacetyl-CoA <=> Acetoacetate. Succinyl-CoA + Acetoacetate <=> Succinate + Acetoacetyl-CoA (R00410, EC 2.8.3.5). Catalysed by 3-oxoacid CoA-transferase subunit A: scoA (NCTC12225_00110); 3-oxoacid CoA-transferase subunit B: scoB (NCTC12225_00109).
Propanoyl-CoA <=> Propanoyl phosphate. Propanoyl-CoA + Orthophosphate <=> Propanoyl phosphate + CoA (R00921, EC 2.3.1.8). Catalysed by phosphate acetyltransferase: pta_2.
Propanoyl-CoA <=> 2-Methylacetoacetyl-CoA. Propanoyl-CoA + Acetyl-CoA <=> CoA + 2-Methylacetoacetyl-CoA (R00927, EC 2.3.1.16). Catalysed by acetyl-CoA acyltransferase: thlA.
Propanoyl-CoA <=> Enzyme N6-(S-propyldihydrolipoyl)lysine. Propanoyl-CoA + Enzyme N6-(dihydrolipoyl)lysine <=> CoA + Enzyme N6-(S-propyldihydrolipoyl)lysine (R10998, EC 2.3.1.168). Catalysed by 2-oxoisovalerate dehydrogenase E2 component (dihydrolipoyl transacylase): pdhC_1.
L-Glutamate <=> L-Glutamine. L-Glutamine + H2O <=> L-Glutamate + Ammonia (R00256, EC 3.5.1.2, 6.3.5.5). Catalysed by carbamoyl-phosphate synthase large subunit: carB; carbamoyl-phosphate synthase small subunit: carA; phosphoribosylformylglycinamidine synthase subunit PurQ / glutaminase: purQ.
2-Oxoglutaramate <=> 2-Oxoglutarate. 2-Oxoglutaramate + H2O <=> 2-Oxoglutarate + Ammonia (R00269, EC 3.5.1.3). Catalysed by omega-amidase: ramA (NCTC12225_00866).
L-Glutamate <=> D-Glutamate (R00260, EC 5.1.1.3). Catalysed by glutamate racemase: murI (NCTC12225_01886).
2-Oxoglutarate <=> L-Glutamate. 2 L-Glutamate + NADP+ <=> L-Glutamine + 2-Oxoglutarate + NADPH + H+ (R00114, EC 1.4.1.13). Catalysed by glutamate synthase (NADPH) large chain: gltB_2; glutamate synthase (NADPH) small chain: gltD.
L-Glutamate <=> (S)-1-Pyrroline-5-carboxylate. (S)-1-Pyrroline-5-carboxylate + NAD+ + 2 H2O <=> L-Glutamate + NADH + H+ (R00707, EC 1.2.1.88). Catalysed by 1-pyrroline-5-carboxylate dehydrogenase: pruA.
2-Oxoglutarate <=> L-Glutamate. L-Glutamate + NAD+ + H2O <=> 2-Oxoglutarate + Ammonia + NADH + H+ (R00243, EC 1.4.1.2). Catalysed by glutamate dehydrogenase: gluD (NCTC12225_02107).
L-erythro-4-Hydroxyglutamate <=> L-1-Pyrroline-3-hydroxy-5-carboxylate. L-1-Pyrroline-3-hydroxy-5-carboxylate + NAD+ + 2 H2O <=> L-erythro-4-Hydroxyglutamate + NADH + H+ (R04444, EC 1.2.1.88). Catalysed by 1-pyrroline-5-carboxylate dehydrogenase: pruA.
L-erythro-4-Hydroxyglutamate <=> L-1-Pyrroline-3-hydroxy-5-carboxylate. L-1-Pyrroline-3-hydroxy-5-carboxylate + NADP+ + 2 H2O <=> L-erythro-4-Hydroxyglutamate + NADPH + H+ (R04445, EC 1.2.1.88). Catalysed by 1-pyrroline-5-carboxylate dehydrogenase: pruA.
L-erythro-4-Hydroxyglutamate <=> L-4-Hydroxyglutamate semialdehyde. L-erythro-4-Hydroxyglutamate + NADH + H+ <=> L-4-Hydroxyglutamate semialdehyde + NAD+ + H2O (R05051, EC 1.2.1.88). Catalysed by 1-pyrroline-5-carboxylate dehydrogenase: pruA.
(4R)-4-Hydroxy-2-oxoglutarate <=> L-erythro-4-Hydroxyglutamate. D-Aspartate + (4R)-4-Hydroxy-2-oxoglutarate <=> Oxaloacetate + L-erythro-4-Hydroxyglutamate (R05053, EC 2.6.1.21). Catalysed by D-alanine transaminase: dat (NCTC12225_01249).
Glyoxylate <=> Glycolate. Glycolate + Acceptor <=> Glyoxylate + Reduced acceptor (R00476, EC 1.1.99.14). Catalysed by glycolate dehydrogenase FAD-linked subunit: NCTC12225_00418; glycolate dehydrogenase iron-sulfur subunit: lutA.
Glycolaldehyde <=> Glycolate. Glycolaldehyde + NAD+ + H2O <=> Glycolate + NADH + H+ (R01333, EC 1.2.1.21). Catalysed by lactaldehyde dehydrogenase / glycolaldehyde dehydrogenase: aldA (NCTC12225_00397).
Pyridoxine <=> Pyridoxine phosphate. ATP + Pyridoxine <=> ADP + Pyridoxine phosphate (R01909, EC 2.7.1.35). Catalysed by pyridoxine kinase: pdxK (NCTC12225_02405).
Glycine <=> L-2-Amino-3-oxobutanoic acid. Acetyl-CoA + Glycine <=> CoA + L-2-Amino-3-oxobutanoic acid (R00371, EC 2.3.1.29). Catalysed by glycine C-acetyltransferase: kbl (NCTC12225_02440).
Ammonia <=> Carbamoyl phosphate. ATP + Ammonia + HCO3- <=> ADP + Carbamoyl phosphate + H2O (R00150, EC 2.7.2.2). Catalysed by carbamate kinase: arcC (NCTC12225_00055).
Acetate <=> Acetyl adenylate. ATP + Acetate <=> Diphosphate + Acetyl adenylate (R00316, EC 6.2.1.1). Catalysed by acetyl-CoA synthetase: acsA.
Acetyl adenylate <=> Acetyl-CoA. Acetyl adenylate + CoA <=> AMP + Acetyl-CoA (R00236, EC 6.2.1.1). Catalysed by acetyl-CoA synthetase: acsA.
Acetaldehyde <=> Acetate. Acetaldehyde + NAD+ + H2O <=> Acetate + NADH + H+ (R00710, EC 1.2.1.3). Catalysed by aldehyde dehydrogenase (NAD+): aldA1, NCTC12225_00773.
(S)-Lactate <=> Lactoyl-CoA. Lactoyl-CoA + Propanoate <=> (S)-Lactate + Propanoyl-CoA (R01449, EC 2.8.3.1). Catalysed by propionate CoA-transferase: ctfA (NCTC12225_00213).
Methylglyoxal <=> Pyruvate. Methylglyoxal + NAD+ + H2O <=> Pyruvate + NADH + H+ (R00203, EC 1.2.1.22). Catalysed by lactaldehyde dehydrogenase / glycolaldehyde dehydrogenase: aldA.
Pyruvate <=> Acetyl phosphate. Pyruvate + Orthophosphate + Oxygen <=> Acetyl phosphate + Hydrogen peroxide + CO2 (R00207, EC 1.2.3.3). Catalysed by pyruvate oxidase: pox5 (NCTC12225_00945).
Acetyl phosphate <=> Acetate. Acetyl phosphate + H2O <=> Acetate + Orthophosphate (R00317, EC 3.6.1.7). Catalysed by acylphosphatase: acyP (NCTC12225_01596).
Pyruvate <=> Acetyl-CoA. Acetyl-CoA + Formate <=> CoA + Pyruvate (R00212, EC 2.3.1.54). Catalysed by formate C-acetyltransferase: pflB (NCTC12225_00435).
Pyruvate <=> (S)-Lactate. (S)-Lactate + NAD+ <=> Pyruvate + NADH + H+ (R00703, EC 1.1.1.27). Catalysed by L-lactate dehydrogenase: ldh_1 (NCTC12225_00136), ldh_2 (NCTC12225_00494), ldh_3 (NCTC12225_01236).
Pyruvate <=> (R)-Lactate. (R)-Lactate + NAD+ <=> Pyruvate + NADH + H+ (R00704, EC 1.1.1.28). Catalysed by D-lactate dehydrogenase: ldhD (NCTC12225_02169).
Pyruvate <=> L-Cysteine. L-Cysteine + H2O <=> Hydrogen sulfide + Pyruvate + Ammonia (R00782, EC 4.4.1.1, 4.4.1.13). Catalysed by cysteine-S-conjugate beta-lyase: metC; cystathionine gamma-lyase / homocysteine desulfhydrase: metB2.
L-Cystine <=> Thiocysteine. L-Cystine + H2O <=> Pyruvate + Ammonia + Thiocysteine (R02408, EC 4.4.1.1, 4.4.1.13). Catalysed by cysteine-S-conjugate beta-lyase: metC; cystathionine gamma-lyase / homocysteine desulfhydrase: metB2.
Pyruvate <=> D-Alanine. D-Alanine + 2-Oxoglutarate <=> Pyruvate + D-Glutamate (R01148, EC 2.6.1.21). Catalysed by D-alanine transaminase: dat.
D-Alanine <=> D-Alanyl-D-alanine. ATP + 2 D-Alanine <=> ADP + Orthophosphate + D-Alanyl-D-alanine (R01150, EC 6.3.2.4). Catalysed by D-alanine-D-alanine ligase: ddl (NCTC12225_00813).
D-Alanine <=> O-D-Alanyl-poly(ribitol phosphate). ATP + D-Alanine + Poly(ribitol phosphate) <=> AMP + Diphosphate + O-D-Alanyl-poly(ribitol phosphate) (R02718, EC 6.1.1.13). Catalysed by D-alanine--poly(phosphoribitol) ligase subunit 1: dltA (NCTC12225_02029); D-alanine--poly(phosphoribitol) ligase subunit 2: dltC (NCTC12225_02031).
Pyruvate <=> D-Alanine. D-Amino acid + Pyruvate <=> 2-Oxo acid + D-Alanine (R01344, EC 2.6.1.21). Catalysed by D-alanine transaminase: dat.
L-Cysteine + [Enzyme]-cysteine <=> [Enzyme]-S-sulfanylcysteine. [Enzyme]-cysteine + L-Cysteine <=> [Enzyme]-S-sulfanylcysteine + L-Alanine (R07460, EC 2.8.1.7). Catalysed by cysteine desulfurase: iscS_1 (NCTC12225_01294), iscS_2 (NCTC12225_01388).
Phosphoenolpyruvate <=> Pyruvate. Nucleoside triphosphate + Pyruvate <=> NDP + Phosphoenolpyruvate (R02320, EC 2.7.1.40). Catalysed by pyruvate kinase: pyk.
Glyoxylate <=> Glycolate. Glycolate + NAD+ <=> Glyoxylate + NADH + H+ (R00717, EC 1.1.1.26). Catalysed by glyoxylate reductase: ghrB_2.
2-Oxoglutarate <=> Succinyl-CoA. 2-Oxoglutarate + CoA + NAD+ <=> Succinyl-CoA + CO2 + NADH + H+ (R08549, EC 1.2.1.105). Catalysed by 2-oxoglutarate dehydrogenase E1 component: sucA; dihydrolipoyl dehydrogenase: pdhD_1, pdhD_2; 2-oxoglutarate dehydrogenase E2 component (dihydrolipoamide succinyltransferase): sucB.
D-Glutamate <=> D-Glutamine. D-Glutamine + H2O <=> D-Glutamate + Ammonia (R01579, EC 3.5.1.2). Catalysed by phosphoribosylformylglycinamidine synthase subunit PurQ / glutaminase: purQ.
(S)-Methylmalonate semialdehyde <=> Propanoyl-CoA. (S)-Methylmalonate semialdehyde + CoA + NAD+ <=> Propanoyl-CoA + CO2 + NADH + H+ (R00935, EC 1.2.1.27). Catalysed by malonate-semialdehyde dehydrogenase (acetylating) / methylmalonate-semialdehyde dehydrogenase: iolA.
(S)-Methylmalonate semialdehyde <=> Methylmalonate. (S)-Methylmalonate semialdehyde + NAD+ + H2O <=> Methylmalonate + NADH + H+ (R03869, EC 1.2.1.3). Catalysed by aldehyde dehydrogenase (NAD+): aldA1, NCTC12225_00773.
2-Methylpropanoyl-CoA <=> [Dihydrolipoyllysine-residue (2-methylpropanoyl)transferase] S-(2-methylpropanoyl)dihydrolipoyllysine. 2-Methylpropanoyl-CoA + Enzyme N6-(dihydrolipoyl)lysine <=> CoA + [Dihydrolipoyllysine-residue (2-methylpropanoyl)transferase] S-(2-methylpropanoyl)dihydrolipoyllysine (R02662, EC 2.3.1.168). Catalysed by 2-oxoisovalerate dehydrogenase E2 component (dihydrolipoyl transacylase): pdhC_1.
D-Phenylalanine <=> Phenylpyruvate. D-Phenylalanine + 2-Oxoglutarate <=> Phenylpyruvate + D-Glutamate (R01582, EC 2.6.1.21). Catalysed by D-alanine transaminase: dat.
L-Phenylalanine <=> Phenethylamine. L-Phenylalanine <=> Phenethylamine + CO2 (R00699, EC 4.1.1.28). Catalysed by aromatic-L-amino-acid/L-tryptophan decarboxylase: ddc.
Itaconate <=> Itaconyl-CoA. ATP + Itaconate + CoA <=> ADP + Orthophosphate + Itaconyl-CoA (R02404, EC 6.2.1.5). Catalysed by succinyl-CoA synthetase alpha subunit: sucD; succinyl-CoA synthetase beta subunit: sucC.
Glycerone phosphate <=> 2-Deoxy-5-keto-D-gluconic acid 6-phosphate. 2-Deoxy-5-keto-D-gluconic acid 6-phosphate <=> 3-Oxopropanoate + Glycerone phosphate (R05378, EC 4.1.2.29). Catalysed by 6-phospho-5-dehydro-2-deoxy-D-gluconate aldolase: iolJ (NCTC12225_00258).
2-Deoxy-5-keto-D-gluconic acid 6-phosphate <=> 2-Deoxy-5-keto-D-gluconic acid. 2-Deoxy-5-keto-D-gluconic acid + ATP <=> 2-Deoxy-5-keto-D-gluconic acid 6-phosphate + ADP (R05661, EC 2.7.1.92). Catalysed by 5-dehydro-2-deoxygluconokinase: iolC_1 (NCTC12225_00252).
GTP <=> Guanosine 3'-diphosphate 5'-triphosphate. ATP + GTP <=> AMP + Guanosine 3'-diphosphate 5'-triphosphate (R00429, EC 2.7.6.5). Catalysed by GTP diphosphokinase / guanosine-3',5'-bis(diphosphate) 3'-diphosphatase: relA1 (NCTC12225_01374); GTP pyrophosphokinase: ywaC (NCTC12225_00383), relA2 (NCTC12225_02066).
Guanosine 3'-diphosphate 5'-triphosphate <=> Guanosine 3',5'-bis(diphosphate). Guanosine 3'-diphosphate 5'-triphosphate + H2O <=> Guanosine 3',5'-bis(diphosphate) + Orthophosphate (R03409, EC 3.6.1.11, 3.6.1.40). Catalysed by exopolyphosphatase / guanosine-5'-triphosphate,3'-diphosphate pyrophosphatase: gppA (NCTC12225_01000).
Guanosine 3',5'-bis(diphosphate) <=> GDP. Guanosine 3',5'-bis(diphosphate) + H2O <=> GDP + Diphosphate (R00336, EC 3.1.7.2). Catalysed by GTP diphosphokinase / guanosine-3',5'-bis(diphosphate) 3'-diphosphatase: relA1.
GDP <=> GTP. GTP + Pyruvate <=> GDP + Phosphoenolpyruvate (R00430, EC 2.7.1.40). Catalysed by pyruvate kinase: pyk.
GTP <=> 3',5'-Cyclic GMP. GTP <=> 3',5'-Cyclic GMP + Diphosphate (R00434, EC 4.6.1.1). Catalysed by adenylate cyclase, class 2: NCTC12225_01830.
Guanine <=> GMP. GMP + Diphosphate <=> Guanine + 5-Phospho-alpha-D-ribose 1-diphosphate (R01229, EC 2.4.2.22, 2.4.2.8). Catalysed by hypoxanthine phosphoribosyltransferase: hpt (NCTC12225_02504); xanthine phosphoribosyltransferase: xpt (NCTC12225_02646).
Xanthine <=> Xanthosine 5'-phosphate. Xanthosine 5'-phosphate + Diphosphate <=> Xanthine + 5-Phospho-alpha-D-ribose 1-diphosphate (R02142, EC 2.4.2.22, 2.4.2.8). Catalysed by hypoxanthine phosphoribosyltransferase: hpt; xanthine phosphoribosyltransferase: xpt.
Xanthosine 5'-phosphate <=> Xanthosine. Xanthosine 5'-phosphate + H2O <=> Xanthosine + Orthophosphate (R02719, EC 3.1.3.5). Catalysed by 5'-nucleotidase: yfkN_2.
Xanthosine <=> Xanthine. Xanthosine + Orthophosphate <=> Xanthine + alpha-D-Ribose 1-phosphate (R02297, EC 2.4.2.1). Catalysed by purine-nucleoside phosphorylase: deoD.
dGTP <=> dGMP. dGTP + H2O <=> dGMP + Diphosphate (R01855, EC 3.6.1.-). Catalysed by XTP/dITP diphosphohydrolase: rdgB (NCTC12225_01885).
Deoxyguanosine <=> dGMP. ATP + Deoxyguanosine <=> ADP + dGMP (R01967, EC 2.7.1.113). Catalysed by deoxyguanosine kinase: dgk (NCTC12225_02430).
Deoxyguanosine <=> dGMP. dGMP + H2O <=> Deoxyguanosine + Orthophosphate (R01968, EC 3.1.3.5). Catalysed by 5'-nucleotidase: yfkN_2.
Deoxyguanosine <=> Guanine. Deoxyguanosine + Orthophosphate <=> Guanine + 2-Deoxy-D-ribose 1-phosphate (R01969, EC 2.4.2.1). Catalysed by purine-nucleoside phosphorylase: deoD.
GTP <=> dGTP. GTP + Formate <=> dGTP + CO2 + H2O (R11633, EC 1.1.98.6). Catalysed by ribonucleoside-triphosphate reductase (formate): nrdD (NCTC12225_00242).
Dihydrofolate <=> Folate. Dihydrofolate + NAD+ <=> Folate + NADH + H+ (R02235, EC 1.5.1.3). Catalysed by dihydrofolate reductase: folA.
Folate <=> Tetrahydrofolate. Tetrahydrofolate + 2 NAD+ <=> Folate + 2 NADH + 2 H+ (R00937, EC 1.5.1.3). Catalysed by dihydrofolate reductase: folA.
Folinic acid <=> 5,10-Methenyltetrahydrofolate. ATP + Folinic acid + H+ <=> ADP + Orthophosphate + 5,10-Methenyltetrahydrofolate (R02301, EC 6.3.3.2). Catalysed by 5-formyltetrahydrofolate cyclo-ligase: yqgN (NCTC12225_01463).
Tetrahydrofolate <=> 10-Formyltetrahydrofolate. L-Methionyl-tRNA + 10-Formyltetrahydrofolate <=> Tetrahydrofolate + N-Formylmethionyl-tRNA (R03940, EC 2.1.2.9). Catalysed by methionyl-tRNA formyltransferase: fmt (NCTC12225_01820).
Tetrahydrofolate <=> 5,10-Methenyltetrahydrofolate. 5'-Phosphoribosylglycinamide + 5,10-Methenyltetrahydrofolate + H2O <=> 5'-Phosphoribosyl-N-formylglycinamide + Tetrahydrofolate (R04326, EC 2.1.2.2). Catalysed by phosphoribosylglycinamide formyltransferase 1: purN.
Folate <=> Tetrahydrofolate. Tetrahydrofolate + 2 NADP+ <=> Folate + 2 NADPH + 2 H+ (R00940, EC 1.5.1.3). Catalysed by dihydrofolate reductase: folA.
Dihydrofolate <=> Folate. Dihydrofolate + NADP+ <=> Folate + NADPH + H+ (R02236, EC 1.5.1.3). Catalysed by dihydrofolate reductase: folA.
Adenosine <=> Adenine. Adenosine + Orthophosphate <=> Adenine + alpha-D-Ribose 1-phosphate (R01561, EC 2.4.2.1). Catalysed by purine-nucleoside phosphorylase: deoD; purine-nucleoside/S-methyl-5'-thioadenosine phosphorylase / adenosine deaminase: NCTC12225_01861.
AMP <=> Adenine. AMP + Diphosphate <=> Adenine + 5-Phospho-alpha-D-ribose 1-diphosphate (R00190, EC 2.4.2.7). Catalysed by adenine phosphoribosyltransferase: apt (NCTC12225_01371).
ATP <=> 3',5'-Cyclic AMP. ATP <=> 3',5'-Cyclic AMP + Diphosphate (R00089, EC 4.6.1.1). Catalysed by adenylate cyclase, class 2: NCTC12225_01830.
dATP <=> dADP. dATP + Pyruvate <=> dADP + Phosphoenolpyruvate (R01138, EC 2.7.1.40). Catalysed by pyruvate kinase: pyk.
dADP <=> dAMP. ATP + dAMP <=> ADP + dADP (R01547, EC 2.7.4.3). Catalysed by adenylate kinase: adk.
dAMP <=> Deoxyadenosine. dAMP + H2O <=> Deoxyadenosine + Orthophosphate (R02088, EC 3.1.3.5). Catalysed by 5'-nucleotidase: yfkN_2.
Deoxyadenosine <=> Deoxyinosine. Deoxyadenosine + H2O <=> Deoxyinosine + Ammonia (R02556, EC 3.5.4.4). Catalysed by adenosine deaminase: add.
Deoxyadenosine <=> Adenine. Deoxyadenosine + Orthophosphate <=> Adenine + 2-Deoxy-D-ribose 1-phosphate (R02557, EC 2.4.2.1). Catalysed by purine-nucleoside phosphorylase: deoD.
dAMP <=> Deoxyadenosine. ATP + Deoxyadenosine <=> ADP + dAMP (R02089, EC 2.7.1.76). Catalysed by deoxyadenosine/deoxycytidine kinase: dak (NCTC12225_02431).
ATP <=> dATP. ATP + Formate <=> dATP + CO2 + H2O (R11634, EC 1.1.98.6). Catalysed by ribonucleoside-triphosphate reductase (formate): nrdD.
Methanesulfonic acid <=> Sulfite. Methanesulfonic acid + Reduced FMN + Oxygen <=> FMN + Sulfite + H2O + Formaldehyde (R10206, EC 1.14.14.34, 1.14.14.5). Catalysed by FMN reductase: ssuE (NCTC12225_00189).
L-Methionine <=> L-Methionine S-oxide. L-Methionine + Thioredoxin disulfide + H2O <=> L-Methionine S-oxide + Thioredoxin (R02025, EC 1.8.4.14). Catalysed by L-methionine (R)-S-oxide reductase: msrC (NCTC12225_01292).
1-(5'-Phosphoribosyl)-5-amino-4-imidazolecarboxamide <=> 5-Amino-4-imidazolecarboxyamide. 1-(5'-Phosphoribosyl)-5-amino-4-imidazolecarboxamide + Diphosphate <=> 5-Amino-4-imidazolecarboxyamide + 5-Phospho-alpha-D-ribose 1-diphosphate (R04378, EC 2.4.2.7). Catalysed by adenine phosphoribosyltransferase: apt.
Hypoxanthine <=> Deoxyinosine. Deoxyinosine + Orthophosphate <=> Hypoxanthine + 2-Deoxy-D-ribose 1-phosphate (R02748, EC 2.4.2.1). Catalysed by purine-nucleoside phosphorylase: deoD.
IMP <=> Hypoxanthine. IMP + Diphosphate <=> Hypoxanthine + 5-Phospho-alpha-D-ribose 1-diphosphate (R01132, EC 2.4.2.8). Catalysed by hypoxanthine phosphoribosyltransferase: hpt.
IMP <=> GMP. IMP + Ammonia + NADP+ <=> GMP + NADPH + H+ (R01134, EC 1.7.1.7). Catalysed by GMP reductase: guaC (NCTC12225_01643).
Dimethylallyl diphosphate <=> tRNA containing 6-isopentenyladenosine. Dimethylallyl diphosphate + tRNA adenine <=> Diphosphate + tRNA containing 6-isopentenyladenosine (R01122, EC 2.5.1.75). Catalysed by tRNA dimethylallyltransferase: miaA (NCTC12225_01695).
3-Methyl-2-oxobutanoic acid <=> L-Valine. L-Valine + H2O + NAD+ <=> 3-Methyl-2-oxobutanoic acid + Ammonia + NADH + H+ (R01434, EC 1.4.1.9). Catalysed by leucine dehydrogenase: dhlE (NCTC12225_00433).
3-Methyl-2-oxobutanoic acid <=> [Dihydrolipoyllysine-residue (2-methylpropanoyl)transferase] S-(2-methylpropanoyl)dihydrolipoyllysine. 3-Methyl-2-oxobutanoic acid + Enzyme N6-(lipoyl)lysine <=> [Dihydrolipoyllysine-residue (2-methylpropanoyl)transferase] S-(2-methylpropanoyl)dihydrolipoyllysine + CO2 (R01701, EC 1.2.4.4). Catalysed by 2-oxoisovalerate dehydrogenase E1 component subunit alpha: bfmBAA; 2-oxoisovalerate dehydrogenase E1 component subunit beta: bfmBAB.
2-Oxobutanoate <=> Propanoyl-CoA. 2-Oxobutanoate + CoA <=> Propanoyl-CoA + Formate (R06987, EC 2.3.1.54). Catalysed by formate C-acetyltransferase: pflB.
2-Oxobutanoate <=> 2-(alpha-Hydroxypropyl)thiamine diphosphate. 2-Oxobutanoate + Thiamin diphosphate <=> 2-(alpha-Hydroxypropyl)thiamine diphosphate + CO2 (R10996, EC 1.2.4.4). Catalysed by 2-oxoisovalerate dehydrogenase E1 component subunit alpha: bfmBAA; 2-oxoisovalerate dehydrogenase E1 component subunit beta: bfmBAB.
2-(alpha-Hydroxypropyl)thiamine diphosphate <=> Enzyme N6-(S-propyldihydrolipoyl)lysine. 2-(alpha-Hydroxypropyl)thiamine diphosphate + Enzyme N6-(lipoyl)lysine <=> Enzyme N6-(S-propyldihydrolipoyl)lysine + Thiamin diphosphate (R10997, EC 1.2.4.4). Catalysed by 2-oxoisovalerate dehydrogenase E1 component subunit alpha: bfmBAA; 2-oxoisovalerate dehydrogenase E1 component subunit beta: bfmBAB.
(S)-3-Methyl-2-oxopentanoic acid <=> L-Isoleucine. L-Isoleucine + NAD+ + H2O <=> (S)-3-Methyl-2-oxopentanoic acid + Ammonia + NADH + H+ (R02196, EC 1.4.1.9). Catalysed by leucine dehydrogenase: dhlE.
(S)-3-Methyl-2-oxopentanoic acid <=> [Dihydrolipoyllysine-residue (2-methylpropanoyl)transferase] S-(2-methylbutanoyl)dihydrolipoyllysine. (S)-3-Methyl-2-oxopentanoic acid + Enzyme N6-(lipoyl)lysine <=> [Dihydrolipoyllysine-residue (2-methylpropanoyl)transferase] S-(2-methylbutanoyl)dihydrolipoyllysine + CO2 (R04225, EC 1.2.4.4). Catalysed by 2-oxoisovalerate dehydrogenase E1 component subunit alpha: bfmBAA; 2-oxoisovalerate dehydrogenase E1 component subunit beta: bfmBAB.
